One subsystem of blankName (QuantitativeBiology/ai-hackathon-humangem), a genome-scale metabolic model of Homo sapiens: 4157 reactions and 563 genes (part 18 of 19).

3791. MAR10109
   ATP [cytosol] + H2O [cytosol] + glycodehydrocholic acid [cytosol] -> ADP [cytosol] + H+ [cytosol] + Pi [cytosol] + glycodehydrocholic acid [extracellular]
   Genes: ABCB11 or ABCC3
   Evidence: PMID 17404808, 19498215

3792. MAR10115
   ATP [cytosol] + H2O [cytosol] + tauro-beta-muricholic acid [cytosol] -> ADP [cytosol] + H+ [cytosol] + Pi [cytosol] + tauro-beta-muricholic acid [extracellular]
   Genes: ABCB11 or ABCC3
   Evidence: PMID 17404808, 19498215

3793. MAR10117
   ATP [cytosol] + H2O [cytosol] + tauro-omega-muricholic acid [cytosol] -> ADP [cytosol] + H+ [cytosol] + Pi [cytosol] + tauro-omega-muricholic acid [extracellular]
   Genes: ABCB11 or ABCC3
   Evidence: PMID 17404808, 19498215

3794. MAR10126
   ATP [cytosol] + H2O [cytosol] + glycohyodeoxycholic acid [cytosol] -> ADP [cytosol] + H+ [cytosol] + Pi [cytosol] + glycohyodeoxycholic acid [extracellular]
   Genes: ABCB11 or ABCC3
   Evidence: PMID 17404808, 19498215

3795. MAR13084
   dAMP [cytosol] <-> dAMP [nucleus]

3796. MAR13086
   RNA [nucleus] -> RNA [cytosol]
   Genes: NUP160 and TPR and NDC1 and NUP133 and NUP37 and SEH1L and NUP50 and AAAS and NUP188 and RAE1 and NUP93 and NUP88 and NUP98 and NUP107 and NUP155 and GLE1 and NUP43 and NUP153 and NUP85 and NUP214 and NUP210 and NUP42 and NUP54 and NUP58 and RANBP2 and AHCTF1 and NUP205 and SEC13 and DDX19B and NUP35 and POM121 and NUP62
   Evidence: PMID 25836925

3797. MAR20113
   MAM00185c [cytosol] <-> MAM00185m [mitochondria]

3798. MAR20115
   AMP [cytosol] <-> AMP [peroxisome]
   Genes: SLC25A17
   Evidence: PMID 22185573

3799. MAR20116
   ADP [cytosol] <-> ADP [peroxisome]
   Genes: SLC25A17
   Evidence: PMID 22185573

3800. MAR20118
   CoA [peroxisome] + FMN [cytosol] <-> CoA [cytosol] + FMN [peroxisome]
   Genes: SLC25A17
   Evidence: PMID 22185573

3801. MAR20119
   FAD [peroxisome] + FMN [cytosol] <-> FAD [cytosol] + FMN [peroxisome]
   Genes: SLC25A17
   Evidence: PMID 22185573

3802. MAR20120
   FMN [cytosol] + NAD+ [peroxisome] <-> FMN [peroxisome] + NAD+ [cytosol]
   Genes: SLC25A17
   Evidence: PMID 22185573

3803. MAR20121
   AMP [peroxisome] + FMN [cytosol] <-> AMP [cytosol] + FMN [peroxisome]
   Genes: SLC25A17
   Evidence: PMID 22185573

3804. MAR20122
   ADP [peroxisome] + FMN [cytosol] <-> ADP [cytosol] + FMN [peroxisome]
   Genes: SLC25A17
   Evidence: PMID 22185573

3805. MAR20123
   CoA [peroxisome] + FAD [cytosol] <-> CoA [cytosol] + FAD [peroxisome]
   Genes: SLC25A17
   Evidence: PMID 22185573

3806. MAR20124
   FAD [cytosol] + NAD+ [peroxisome] <-> FAD [peroxisome] + NAD+ [cytosol]
   Genes: SLC25A17
   Evidence: PMID 22185573

3807. MAR20125
   AMP [peroxisome] + FAD [cytosol] <-> AMP [cytosol] + FAD [peroxisome]
   Genes: SLC25A17
   Evidence: PMID 22185573

3808. MAR20126
   ADP [peroxisome] + FAD [cytosol] <-> ADP [cytosol] + FAD [peroxisome]
   Genes: SLC25A17
   Evidence: PMID 22185573

3809. MAR20127
   CoA [peroxisome] + NAD+ [cytosol] <-> CoA [cytosol] + NAD+ [peroxisome]
   Genes: SLC25A17
   Evidence: PMID 22185573

3810. MAR20128
   AMP [peroxisome] + NAD+ [cytosol] <-> AMP [cytosol] + NAD+ [peroxisome]
   Genes: SLC25A17
   Evidence: PMID 22185573

3811. MAR20129
   ADP [peroxisome] + NAD+ [cytosol] <-> ADP [cytosol] + NAD+ [peroxisome]
   Genes: SLC25A17
   Evidence: PMID 22185573

3812. MAR20130
   AMP [cytosol] + CoA [peroxisome] <-> AMP [peroxisome] + CoA [cytosol]
   Genes: SLC25A17
   Evidence: PMID 22185573

3813. MAR20131
   ADP [cytosol] + CoA [peroxisome] <-> ADP [peroxisome] + CoA [cytosol]
   Genes: SLC25A17
   Evidence: PMID 22185573

3814. MAR20165
   GTP [cytosol] <-> GTP [mitochondria]
   Genes: SLC25A36 or SLC25A33
   Evidence: PMID 25320081

3815. Transport (ATP-Dependent) into Extracellular Space
   (2R)-pristanic acid [cytosol] + ATP [cytosol] + H2O [cytosol] -> (2R)-pristanic acid [extracellular] + ADP [cytosol] + H+ [cytosol] + Pi [cytosol]
   Evidence: PMID 9831619, 5555776, 23104810

3816. MAR09580
   Ca2+ [cytosol] + 4 Li+ [extracellular] -> Ca2+ [extracellular] + 4 Li+ [cytosol]
   Genes: SLC8B1

3817. Na+/Ca2+-NH4+ Antiport
   Ca2+ [extracellular] + 4 Na+ [cytosol] + NH4+ [extracellular] <-> Ca2+ [cytosol] + 4 Na+ [extracellular] + NH4+ [cytosol]
   Genes: SLC24A1 or SLC24A2
   Evidence: PMID 10484410, 10662833, 11294880, 12379639, 14770312, 9478004

3818. MAR07629, EC 3.6.3.8
   ATP [cytosol] + 2 Ca2+ [cytosol] + H2O [cytosol] -> ADP [cytosol] + 2 Ca2+ [extracellular] + H+ [cytosol] + Pi [cytosol]
   Genes: ATP2C1 or ATP2B4 or ATP2C2 or ATP2B3 or ATP2B1 or ATP2A3 or ATP2B2 or ATP2A2 or ATP2A1

3819. Transport of Homocarnosine
   Ca2+ [cytosol] + H+ [extracellular] + homocarnosine [cytosol] <-> Ca2+ [extracellular] + H+ [cytosol] + homocarnosine [extracellular]
   Evidence: PMID 24514908

3820. Calcium (Ca+2) Transport via Diffusion (Extracellular to Cytosol)
   Ca2+ [extracellular] <-> Ca2+ [cytosol]
   Evidence: PMID 21749716

3821. MAR07630
   Ca2+ [cytosol] + 3 Na+ [extracellular] -> Ca2+ [extracellular] + 3 Na+ [cytosol]
   Genes: SLC8A3 or SLC8A2 or SLC8A1

3822. MAR07631
   Ca2+ [cytosol] + K+ [cytosol] + 4 Na+ [extracellular] -> Ca2+ [extracellular] + K+ [extracellular] + 4 Na+ [cytosol]
   Genes: SLC24A1 or SLC24A4 or SLC24A2 or SLC24A3 or SLC24A5

3823. MAR07632
   Ca2+ [cytosol] + 4 Na+ [extracellular] + NH3 [cytosol] -> Ca2+ [extracellular] + 4 Na+ [cytosol] + NH3 [extracellular]
   Genes: SLC24A1 or SLC24A2

3824. Ca ATPase, EC 3.6.3.6
   ATP [cytosol] + Ca2+ [cytosol] + H2O [cytosol] -> ADP [cytosol] + Ca2+ [extracellular] + H+ [extracellular] + Pi [cytosol]
   Genes: ATP2B4 or ATP2B3 or ATP2B1 or ATP2B2
   Evidence: PMID 7876199, 8396145

3825. MAR09581
   guanidine [cytosol] <-> guanidine [extracellular]
   Genes: SLC22A3 or SLC22A1

3826. MAR09582
   guanidine [extracellular] + H+ [extracellular] -> guanidine [cytosol] + H+ [cytosol]
   Genes: SLC47A1 or SLC47A2

3827. MAR09583
   metformin [cytosol] <-> metformin [extracellular]
   Genes: SLC22A2 or SLC22A1

3828. MAR09584
   H+ [extracellular] + metformin [extracellular] -> H+ [cytosol] + metformin [cytosol]
   Genes: SLC47A1 or SLC47A2

3829. MAR00018
   cholesterol [cytosol] <-> cholesterol [extracellular]
   Genes: NPC1L1

3830. MAR00444
   glycerol [cytosol] <-> glycerol [extracellular]
   Genes: AQP7 or AQP3
   Evidence: PMID 9124577

3831. Water And Glycerol Transport by Aqp
   glycerol [extracellular] + H2O [extracellular] <-> glycerol [cytosol] + H2O [cytosol]
   Genes: AQP9 or AQP10 or AQP7 or AQP3

3832. MAR00446
   glycerol [cytosol] <-> glycerol [mitochondria]
   Evidence: PMID 9124577

3833. MAR00469
   ATP [cytosol] + H2O [cytosol] + PE-LD pool [cytosol] -> ADP [cytosol] + H+ [cytosol] + PE-LD pool [extracellular] + Pi [cytosol]
   Evidence: PMID 12663868, 16622704, 17404808

3834. Phosphatidylethanolamine Flippase, EC 3.6.3.1
   ATP [cytosol] + H2O [cytosol] + PE-LD pool [extracellular] -> ADP [cytosol] + H+ [cytosol] + PE-LD pool [cytosol] + Pi [cytosol]
   Genes: ABCB4 or ATP8A1 or ATP10A
   Evidence: PMID 10198212, 10856717, 11353404

3835. MAR08528
   PE-LD pool [cytosol] <-> PE-LD pool [mitochondria]

3836. MAR08527
   PE-LD pool [cytosol] <-> PE-LD pool [Golgi apparatus]

3837. Phosphatidylethanolamine Flippase, EC 3.6.3.1
   ATP [cytosol] + H2O [cytosol] + PE-LD pool [cytosol] -> ADP [cytosol] + H+ [cytosol] + PE-LD pool [mitochondria] + Pi [cytosol]
   Genes: ATP8A1 or ATP10A
   Evidence: PMID 10198212, 10856717, 11353404

3838. Phosphatidylethanolamine Transport, EC 2.3.1.12
   PE-LD pool [extracellular] <-> PE-LD pool [cytosol]
   Evidence: PMID 11591435, 12814641, 15599942, 1679347, 7487879, 8188243

3839. MAR01086
   leukotriene E4 [cytosol] <-> leukotriene E4 [extracellular]
   Genes: SLC22A10
   Evidence: PMID 12883891, 12856180, 11023036, 1554704, 18021224, 4553030, 793184, 8725559, 8781017, 12739169

3840. MAR01910
   ATP [endoplasmic reticulum] + cholesterol [endoplasmic reticulum] + H2O [endoplasmic reticulum] -> ADP [endoplasmic reticulum] + cholesterol [cytosol] + H+ [endoplasmic reticulum] + Pi [endoplasmic reticulum]
   Evidence: PMID 15209530

3841. MAR01911
   ATP [cytosol] + cholesterol [cytosol] + H2O [cytosol] -> ADP [cytosol] + cholesterol [extracellular] + H+ [cytosol] + Pi [cytosol]
   Genes: (ABCG5 and ABCG8) or ABCA1 or ABCG1
   Evidence: PMID 12663868, 16622704, 17404808

3842. 3'-phosphoadenylyl-sulfate:cholesterol sulfotransferase, EC 2.8.2.2
   cholesterol + PAPS -> cholesterol-sulfate + H+ + PAP  (cytosol)
   Genes: SULT2B1 or SULT1A3

3843. MAR07949
   cholesterol-sulfate [cytosol] <-> cholesterol-sulfate [endoplasmic reticulum]

3844. Transport of Cholesterol Sulfate, Extracellular Space, within Lipoproteins
   cholesterol-sulfate [cytosol] -> cholesterol-sulfate [extracellular]
   Evidence: PMID 10998465

3845. MAR01915
   cholesterol [cytosol] <-> cholesterol [mitochondria]

3846. MAR05046
   cholesterol [lysosome] <-> cholesterol [mitochondria]
   Genes: STARD3

3847. Cholesterol Intracellular Transport
   cholesterol [endoplasmic reticulum] <-> cholesterol [mitochondria]
   Evidence: PMID 12370263, 12770731

3848. MAR01917
   cholesterol [cytosol] <-> cholesterol [lysosome]
   Genes: HDLBP or NPC1

3849. MAR05045
   cholesterol [lysosome] <-> cholesterol [endoplasmic reticulum]

3850. MAR01530
   cholesterol [cytosol] <-> cholesterol [endoplasmic reticulum]

3851. ATP-Binding Cassette (ABC) Tcdb:3.A.1.204.5
   ATP [endoplasmic reticulum] + cholesterol [endoplasmic reticulum] + H2O [endoplasmic reticulum] -> ADP [endoplasmic reticulum] + cholesterol [extracellular] + H+ [endoplasmic reticulum] + Pi [endoplasmic reticulum]
   Genes: ABCG5 and ABCG8
   Evidence: PMID 15209530

3852. MAR01916
   cholesterol [cytosol] <-> cholesterol [Golgi apparatus]
   Genes: HDLBP or NPC1

3853. MAR08661
   ATP [cytosol] + cholesterol [Golgi apparatus] + H2O [cytosol] -> ADP [cytosol] + cholesterol [cytosol] + H+ [cytosol] + Pi [cytosol]
   Genes: ABCA1

3854. MAR04321
   fructose [cytosol] <-> fructose [extracellular]
   Genes: SLC2A9 or SLC2A11 or SLC2A8 or SLC2A5 or SLC2A2 or SLC2A7
   Evidence: PMID 12750891

3855. MAR08872
   fructose [extracellular] + Na+ [extracellular] -> fructose [cytosol] + Na+ [cytosol]
   Genes: SLC5A9

3856. MAR04861
   inositol [cytosol] <-> inositol [extracellular]
   Genes: SLC2A13
   Evidence: PMID 10785372, 1313850, 1992775, 3085711, 7822436, 8240303

3857. MAR08911
   inositol [extracellular] + Na+ [extracellular] -> inositol [cytosol] + Na+ [cytosol]
   Genes: SLC5A3

3858. MAR04860
   inositol [cytosol] -> inositol [endoplasmic reticulum]
   Evidence: PMID 10785372, 1313850, 1992775, 3085711, 7822436, 8240303

3859. MAR08912
   inositol [extracellular] + 2 Na+ [extracellular] -> inositol [cytosol] + 2 Na+ [cytosol]
   Genes: SLC5A11 or SLC5A3

3860. MAR09611
   H+ [extracellular] + inositol [extracellular] -> H+ [cytosol] + inositol [cytosol]
   Genes: SLC2A13

3861. MAR04958
   ribose [cytosol] <-> ribose [extracellular]
   Evidence: PMID 15234337

3862. Ribose Transport in via Proton Symporter
   H+ [extracellular] + ribose [extracellular] -> H+ [cytosol] + ribose [cytosol]
   Evidence: PMID 15234337

3863. MAR04983
   Na+ [extracellular] + thymidine [extracellular] -> Na+ [cytosol] + thymidine [cytosol]
   Genes: SLC28A1
   Evidence: PMID 12856181, 10772724

3864. MAR05034
   thymidine [cytosol] <-> thymidine [extracellular]
   Genes: SLC29A1 or SLC29A2
   Evidence: PMID 12838422, 12006583, 14747464, 16595656, 17187757, 17279066, 7479738

3865. MAR06356
   2 Na+ [extracellular] + thymidine [extracellular] -> 2 Na+ [cytosol] + thymidine [cytosol]
   Genes: SLC28A3
   Evidence: PMID 12856181

3866. MAR05033
   thymidine [cytosol] <-> thymidine [mitochondria]
   Genes: SLC29A1
   Evidence: PMID 12838422, 12006583, 14747464, 16595656, 17187757, 17279066, 7479738

3867. MAR07726
   thymidine [cytosol] <-> thymidine [lysosome]
   Genes: SLC29A3

3868. Thymidine Transport in via Proton Symport Reversible
   H+ [extracellular] + thymidine [extracellular] <-> H+ [cytosol] + thymidine [cytosol]
   Genes: SLC28A3

3869. MAR04989
   nicotinate [cytosol] <-> nicotinate [extracellular]
   Evidence: PMID 17928533

3870. Transport of Nicotinate
   H+ [extracellular] + nicotinate [extracellular] -> H+ [cytosol] + nicotinate [cytosol]
   Genes: SLC22A13
   Evidence: PMID 18411268, 15728713

3871. Nicotinate Transport by Smct1
   Na+ [extracellular] + nicotinate [extracellular] <-> Na+ [cytosol] + nicotinate [cytosol]
   Genes: SLC5A8

3872. MAR04992
   creatine [cytosol] <-> creatine [extracellular]
   Genes: SLC6A8
   Evidence: PMID 11165387, 12110547, 12145274, 15918910, 3896131, 9386672

3873. MAR08429
   creatine [extracellular] + 2 Na+ [extracellular] -> creatine [cytosol] + 2 Na+ [cytosol]
   Genes: SLC6A8

3874. MAR08428
   creatine [cytosol] -> creatine [mitochondria]

3875. MAR04999
   histamine [cytosol] <-> histamine [extracellular]
   Genes: SLC22A2 or SLC22A3 or SLC22A1
   Evidence: PMID 12883891

3876. S-Adenosyl-L-Methionine:Histamine N-Tele-Methyltransferase, Extracellular
   histamine + SAM -> H+ + SAH + N-methylhistamine  (extracellular)
   Genes: HNMT
   Evidence: PMID 12358773

3877. MAR05003
   cytidine [cytosol] <-> cytidine [extracellular]
   Genes: SLC29A1 or SLC29A2
   Evidence: PMID 12838422, 12006583, 14747464, 16595656, 17187757, 17279066, 7479738

3878. MAR05038
   cytidine [extracellular] + Na+ [extracellular] -> cytidine [cytosol] + Na+ [cytosol]
   Genes: SLC28A1
   Evidence: PMID 12856181, 10772724

3879. MAR07723
   cytidine [cytosol] <-> cytidine [mitochondria]
   Genes: SLC29A1

3880. MAR08447
   cytidine [cytosol] <-> cytidine [nucleus]

3881. MAR07722
   cytidine [cytosol] <-> cytidine [lysosome]
   Genes: SLC29A3

3882. Cytidine Transport in via Proton Symport, Reversible
   cytidine [extracellular] + H+ [extracellular] <-> cytidine [cytosol] + H+ [cytosol]
   Genes: SLC28A3

3883. MAR06361
   cytidine [extracellular] + 2 Na+ [extracellular] -> cytidine [cytosol] + 2 Na+ [cytosol]
   Genes: SLC28A3
   Evidence: PMID 12856181

3884. MAR05008
   deoxyuridine [cytosol] <-> deoxyuridine [extracellular]
   Genes: SLC29A1 or SLC29A2
   Evidence: PMID 12838422, 12006583, 14747464, 16595656, 17187757, 17279066, 7479738

3885. MAR06352
   deoxyuridine [extracellular] + Na+ [extracellular] -> deoxyuridine [cytosol] + Na+ [cytosol]
   Genes: SLC28A2 or SLC28A1 or SLC28A3
   Evidence: PMID 12856181, 10772724

3886. MAR08868
   deoxyuridine [cytosol] <-> deoxyuridine [nucleus]

3887. MAR06362
   deoxyuridine [extracellular] + 2 Na+ [extracellular] -> deoxyuridine [cytosol] + 2 Na+ [cytosol]
   Genes: SLC28A3
   Evidence: PMID 12856181

3888. MAR05013
   spermine [cytosol] <-> spermine [extracellular]
   Genes: SLC22A1
   Evidence: PMID 1526979

3889. Spermine Transport via Proton Antiport
   H+ [cytosol] + spermine [extracellular] <-> H+ [extracellular] + spermine [cytosol]
   Evidence: PMID 21749716

3890. MAR06928
   spermine [cytosol] <-> spermine [peroxisome]

3891. MAR05021
   ascorbate [extracellular] + Na+ [extracellular] -> ascorbate [cytosol] + Na+ [cytosol]
   Genes: SLC23A2 or SLC23A1
   Evidence: PMID 14977409

3892. MAR08618
   ascorbate [cytosol] <-> ascorbate [extracellular]

3893. MAR06275
   ascorbate [extracellular] + 2 Na+ [extracellular] -> ascorbate [cytosol] + 2 Na+ [cytosol]
   Genes: SLC23A2 or SLC23A1
   Evidence: PMID 12845532

3894. Transport of L-Ascorbate by Svct1 Or Svct2 Transporter
   ascorbate [extracellular] + ATP [cytosol] + H2O [cytosol] + 2 Na+ [extracellular] -> ADP [cytosol] + ascorbate [cytosol] + H+ [cytosol] + 2 Na+ [cytosol] + Pi [cytosol]
   Genes: SLC23A2 or SLC23A1
   Evidence: PMID 18094143, 11396616, 17222174
   Note: https://doi.org/10.1258/000456306775141713 chapter 19, page 395-398

3895. MAR05035
   uridine [cytosol] <-> uridine [extracellular]
   Genes: SLC29A1 or SLC29A2
   Evidence: PMID 12838422, 12006583, 14747464, 16595656, 17187757, 17279066, 7479738

3896. MAR06351
   Na+ [extracellular] + uridine [extracellular] -> Na+ [cytosol] + uridine [cytosol]
   Genes: SLC28A2 or SLC28A1
   Evidence: PMID 12856181, 10772724

3897. MAR07719
   uridine [cytosol] <-> uridine [mitochondria]
   Genes: SLC29A1

3898. MAR08862
   uridine [cytosol] <-> uridine [nucleus]

3899. MAR07718
   uridine [cytosol] <-> uridine [lysosome]
   Genes: SLC29A3

3900. Uridine Transport in via Proton Symport Reversible
   H+ [extracellular] + uridine [extracellular] <-> H+ [cytosol] + uridine [cytosol]
   Genes: SLC28A3

3901. MAR06358
   2 Na+ [extracellular] + uridine [extracellular] -> 2 Na+ [cytosol] + uridine [cytosol]
   Genes: SLC28A3
   Evidence: PMID 12856181

3902. MAR05039
   deoxyadenosine [extracellular] + Na+ [extracellular] -> deoxyadenosine [cytosol] + Na+ [cytosol]
   Genes: SLC28A1
   Evidence: PMID 12856181, 10772724

3903. MAR06367
   deoxyadenosine [cytosol] <-> deoxyadenosine [extracellular]
   Genes: SLC29A1 or SLC29A2
   Evidence: PMID 12838422, 12006583, 14747464, 16595656, 17187757, 17279066, 7479738

3904. MAR06363
   deoxyadenosine [extracellular] + 2 Na+ [extracellular] -> deoxyadenosine [cytosol] + 2 Na+ [cytosol]
   Genes: SLC28A3
   Evidence: PMID 12856181

3905. MAR05040
   deoxycytidine [extracellular] + Na+ [extracellular] -> deoxycytidine [cytosol] + Na+ [cytosol]
   Genes: SLC28A1
   Evidence: PMID 12856181, 10772724

3906. MAR06368
   deoxycytidine [cytosol] <-> deoxycytidine [extracellular]
   Genes: SLC29A1 or SLC29A2
   Evidence: PMID 12838422, 12006583, 14747464, 16595656, 17187757, 17279066, 7479738

3907. MAR06364
   deoxycytidine [extracellular] + 2 Na+ [extracellular] -> deoxycytidine [cytosol] + 2 Na+ [cytosol]
   Genes: SLC28A3
   Evidence: PMID 12856181

3908. MAR08475
   deoxycytidine [cytosol] <-> deoxycytidine [mitochondria]
   Genes: SLC29A1 or SLC29A2
   Evidence: PMID 12838422, 12006583, 14747464, 16595656, 17187757, 17279066, 7479738

3909. MAR08476
   deoxycytidine [cytosol] <-> deoxycytidine [nucleus]
   Genes: SLC29A1 or SLC29A2
   Evidence: PMID 12838422, 12006583, 14747464, 16595656, 17187757, 17279066, 7479738

3910. MAR05041
   deoxyguanosine [extracellular] + Na+ [extracellular] -> deoxyguanosine [cytosol] + Na+ [cytosol]
   Genes: SLC28A2
   Evidence: PMID 12856181, 10772724

3911. MAR06366
   deoxyguanosine [cytosol] <-> deoxyguanosine [extracellular]
   Genes: SLC29A1 or SLC29A2
   Evidence: PMID 12838422, 12006583, 14747464, 16595656, 17187757, 17279066, 7479738

3912. MAR06359
   deoxyguanosine [extracellular] + 2 Na+ [extracellular] -> deoxyguanosine [cytosol] + 2 Na+ [cytosol]
   Genes: SLC28A3
   Evidence: PMID 12856181

3913. MAR04997
   deoxyguanosine [cytosol] -> deoxyguanosine [mitochondria]
   Genes: SLC29A1 or SLC29A2
   Evidence: PMID 12006583, 16595656, 17187757, 3566277

3914. MAR05987
   Fe2+ [extracellular] + H+ [extracellular] -> Fe2+ [cytosol] + H+ [cytosol]
   Genes: SLC11A1 or SLC11A2 or SLC40A1
   Evidence: PMID 14530970

3915. MAR09197
   Fe2+ [cytosol] -> Fe2+ [extracellular]
   Genes: SLC40A1

3916. MAR05420
   Fe2+ [cytosol] -> Fe2+ [mitochondria]
   Genes: SLC25A37 or SLC25A28

3917. Transport of Iron (Fe2+), Mitochondrial
   Fe2+ [cytosol] + H+ [inner mitochondria] -> Fe2+ [mitochondria] + H+ [mitochondria]
   Evidence: PMID 10383398, 12755454

3918. MAR05989
   H+ [extracellular] + zinc [extracellular] -> H+ [cytosol] + zinc [cytosol]
   Genes: SLC7A6 or SLC39A14 or SLC11A2 or SLC39A8 or SLC39A5 or SLC39A6 or SLC39A3 or SLC39A1 or SLC39A4 or SLC39A2 or SLC39A10
   Evidence: PMID 14530970

3919. MAR06370
   zinc [cytosol] -> zinc [extracellular]
   Genes: SLC30A1
   Evidence: PMID 12748859

3920. MAR09199
   zinc [cytosol] -> zinc [Golgi apparatus]
   Genes: SLC30A6 or SLC30A7

3921. MAR09200
   zinc [cytosol] <-> zinc [endoplasmic reticulum]
   Genes: SLC39A7

3922. MAR06059
   H+ [extracellular] + thiamin [extracellular] -> H+ [cytosol] + thiamin [cytosol]
   Genes: SLC19A2 or SLC19A3
   Evidence: PMID 14770311

3923. Thiamine Transport in via Proton Symport, Mitochondrial, EC 2.3.1.21
   thiamin [cytosol] + H+ [inner mitochondria] -> H+ [mitochondria] + thiamin [mitochondria]
   Evidence: PMID 12014993

3924. Transport of Thiamine
   ATP [cytosol] + H2O [cytosol] + thiamin [cytosol] -> ADP [cytosol] + H+ [cytosol] + Pi [cytosol] + thiamin [extracellular]
   Evidence: PMID 10964259, 8254515
   Note: https://doi.org/10.1258/000456306775141713 chapter 11, page 275

3925. Thiamine Transprot (Passive - Red Blood Cell)
   thiamin [extracellular] <-> thiamin [cytosol]
   Evidence: PMID 21749716

3926. Thiamine Transport in via Proton Antiport
   H+ [cytosol] + thiamin [extracellular] <-> H+ [extracellular] + thiamin [cytosol]
   Genes: SLC19A2 or SLC19A3

3927. MAR06241
   noradrenaline [cytosol] <-> noradrenaline [extracellular]
   Genes: SLC22A2 or SLC22A3 or SLC29A4 or SLC22A1
   Evidence: PMID 12883891

3928. MAR06242
   2 Na+ [extracellular] + noradrenaline [extracellular] -> 2 Na+ [cytosol] + noradrenaline [cytosol]
   Genes: SLC6A2 or SLC6A3

3929. MAR07637
   2 ATP [cytosol] + 2 H2O [cytosol] + 3 noradrenaline [cytosol] -> 2 ADP [cytosol] + 2 H+ [cytosol] + 3 noradrenaline [extracellular] + 2 Pi [cytosol]
   Genes: SLC18A1 or SLC18A2

3930. MAR09615
   Na+ [extracellular] + noradrenaline [extracellular] -> Na+ [cytosol] + noradrenaline [cytosol]
   Genes: SLC6A2 or SLC6A3

3931. Secretion of Noradrenaline  via Secretory Vesicle (ATP Driven), EC 2.7.7.18
   ATP [cytosol] + H2O [cytosol] + noradrenaline [cytosol] -> ADP [cytosol] + H+ [cytosol] + noradrenaline [extracellular] + Pi [cytosol]
   Genes: SLC18A1 or SLC18A2
   Evidence: PMID 12827358, 15383652

3932. MAR06243
   serotonin [cytosol] <-> serotonin [extracellular]
   Genes: SLC22A2 or SLC22A3 or SLC29A4 or SLC22A1
   Evidence: PMID 12883891

3933. MAR06244
   2 K+ [cytosol] + 2 Na+ [extracellular] + serotonin [extracellular] -> 2 K+ [extracellular] + 2 Na+ [cytosol] + serotonin [cytosol]
   Genes: SLC6A4

3934. Serotonin Transport by Ent4
   H+ [extracellular] + serotonin [extracellular] <-> H+ [cytosol] + serotonin [cytosol]
   Genes: SLC29A4

3935. MAR09612
   Na+ [extracellular] + serotonin [extracellular] -> Na+ [cytosol] + serotonin [cytosol]

3936. MAR06251
   LTD4 [cytosol] <-> LTD4 [extracellular]
   Evidence: PMID 12883891, 12856180, 11023036, 1554704, 18021224, 4553030, 793184, 8725559, 8781017, 12739169

3937. MAR06253
   thromboxane B2 [cytosol] <-> thromboxane B2 [extracellular]
   Genes: SLC22A10
   Evidence: PMID 12883891, 12856180, 11023036, 1554704, 18021224, 4553030, 793184, 8725559, 8781017, 12739169

3938. MAR06254
   leukotriene A4 [cytosol] <-> leukotriene A4 [extracellular]
   Genes: SLC22A10
   Evidence: PMID 12883891, 12856180, 11023036, 1554704, 18021224, 4553030, 793184, 8725559, 8781017, 12739169

3939. MAR06255
   leukotriene B4 [cytosol] <-> leukotriene B4 [extracellular]
   Genes: SLC22A10
   Evidence: PMID 12883891, 12856180, 11023036, 1554704, 18021224, 4553030, 793184, 8725559, 8781017, 12739169

3940. MAR06256
   leukotriene F4 [cytosol] <-> leukotriene F4 [extracellular]
   Genes: SLC22A10
   Evidence: PMID 12883891, 12856180, 11023036, 1554704, 18021224, 4553030, 793184, 8725559, 8781017, 12739169

3941. MAR06257
   reverse triiodthyronine [cytosol] <-> reverse triiodthyronine [extracellular]
   Genes: SLCO4A1 or SLCO1B1 or SLCO1C1
   Evidence: PMID 12883891, 12856180, 11023036, 1554704, 18021224, 4553030, 793184, 8725559, 8781017, 12739169

3942. MAR06259
   prostaglandin A1 [cytosol] <-> prostaglandin A1 [extracellular]
   Genes: SLC22A10
   Evidence: PMID 12883891, 12856180, 11023036, 1554704, 18021224, 4553030, 793184, 8725559, 8781017, 12739169

3943. MAR06261
   prostaglandin B1 [cytosol] <-> prostaglandin B1 [extracellular]
   Genes: SLC22A10
   Evidence: PMID 12883891, 12856180, 11023036, 1554704, 18021224, 4553030, 793184, 8725559, 8781017, 12739169

3944. MAR06262
   prostaglandin B2 [cytosol] <-> prostaglandin B2 [extracellular]
   Genes: SLC22A10
   Evidence: PMID 12883891, 12856180, 11023036, 1554704, 18021224, 4553030, 793184, 8725559, 8781017, 12739169

3945. MAR06263
   prostaglandin C1 [cytosol] <-> prostaglandin C1 [extracellular]
   Genes: SLC22A10
   Evidence: PMID 12883891, 12856180, 11023036, 1554704, 18021224, 4553030, 793184, 8725559, 8781017, 12739169

3946. MAR06264
   prostaglandin C2 [cytosol] <-> prostaglandin C2 [extracellular]
   Genes: SLC22A10
   Evidence: PMID 12883891, 12856180, 11023036, 1554704, 18021224, 4553030, 793184, 8725559, 8781017, 12739169

3947. MAR06265
   prostaglandin D1 [cytosol] <-> prostaglandin D1 [extracellular]
   Genes: SLC22A10
   Evidence: PMID 12883891, 12856180, 11023036, 1554704, 18021224, 4553030, 793184, 8725559, 8781017, 12739169

3948. MAR06354
   deoxyinosine [extracellular] + Na+ [extracellular] -> deoxyinosine [cytosol] + Na+ [cytosol]
   Genes: SLC28A2 or SLC28A3
   Evidence: PMID 12856181, 10772724

3949. MAR06369
   deoxyinosine [cytosol] -> deoxyinosine [extracellular]
   Genes: SLC29A1 or SLC29A2
   Evidence: PMID 12838422, 12006583, 14747464, 16595656, 17187757, 17279066, 7479738

3950. MAR06365
   deoxyinosine [extracellular] + 2 Na+ [extracellular] -> deoxyinosine [cytosol] + 2 Na+ [cytosol]
   Genes: SLC28A3
   Evidence: PMID 12856181

3951. MAR06392
   ATP [cytosol] + H2O [cytosol] + sulfotaurolithocholate [cytosol] -> ADP [cytosol] + H+ [cytosol] + Pi [cytosol] + sulfotaurolithocholate [extracellular]
   Genes: ABCC1
   Evidence: PMID 17404808

3952. MAR09621
   Na+ [extracellular] + sulfotaurolithocholate [extracellular] -> Na+ [cytosol] + sulfotaurolithocholate [cytosol]
   Genes: SLC10A6

3953. MAR06991
   nitrite [cytosol] <-> nitrite [extracellular]

3954. Nitrite Dioxide Transport, Assumed Diffusion
   H+ [extracellular] + nitrite [extracellular] <-> H+ [cytosol] + nitrite [cytosol]

3955. MAR07633
   2 ATP [cytosol] + 2 H2O [cytosol] + 3 histamine [cytosol] -> 2 ADP [cytosol] + 2 H+ [cytosol] + 3 histamine [extracellular] + 2 Pi [cytosol]
   Genes: SLC18A1 or SLC18A2

3956. MAR07639
   D-aspartate [extracellular] + H+ [extracellular] + K+ [cytosol] + 3 Na+ [extracellular] -> D-aspartate [cytosol] + H+ [cytosol] + K+ [extracellular] + 3 Na+ [cytosol]
   Genes: SLC1A3 or SLC1A6 or SLC1A1 or SLC1A2 or SLC1A7

3957. MAR07640
   D-aspartate [cytosol] <-> D-aspartate [peroxisome]

3958. D-Aspartate Transport, Extracellular
   D-aspartate [cytosol] <-> D-aspartate [extracellular]
   Note: D-aspartate may exit by diffusion or require specific transporters.

3959. MAR07666
   biotin [extracellular] + H+ [extracellular] -> biotin [cytosol] + H+ [cytosol]
   Genes: SLC16A1

3960. MAR07665
   biotin [cytosol] <-> biotin [nucleus]

3961. Biotin Reversible Transport via Proton Symport, Mitochondria, EC 3.5.1.12
   biotin [cytosol] + H+ [cytosol] <-> H+ [mitochondria] + biotin [mitochondria]
   Genes: SLC16A1
   Evidence: PMID 12949353, 15121743, 16011464

3962. Release of Biotin Across the Basolatral Membrane
   biotin [cytosol] -> biotin [extracellular]
   Evidence: PMID 1953660, 21749321
   Note: https://doi.org/10.1258/000456306775141713 chapter 16, page 339-340

3963. MAR07667
   ATP [cytosol] + biotin [extracellular] + H2O [cytosol] + 2 Na+ [extracellular] -> ADP [cytosol] + biotin [cytosol] + H+ [cytosol] + 2 Na+ [cytosol] + Pi [cytosol]
   Genes: SLC5A6

3964. MAR09609
   biotin [extracellular] + 2 Na+ [extracellular] -> biotin [cytosol] + 2 Na+ [cytosol]
   Genes: SLC5A6

3965. Biotin Transport via Sodium Symport
   ATP [cytosol] + biotin [extracellular] + H2O [cytosol] + Na+ [extracellular] -> ADP [cytosol] + biotin [cytosol] + H+ [cytosol] + Na+ [cytosol] + Pi [cytosol]
   Genes: SLC5A6
   Evidence: PMID 10329687, 10334869, 12646417, 15561972, 9516450

3966. Biotin Uptake (Antiport)
   biotin [extracellular] + H+ [cytosol] -> biotin [cytosol] + H+ [extracellular]
   Genes: SLC19A3
   Evidence: PMID 14770311, 15623830

3967. MAR08015
   vitamin D3 [cytosol] -> vitamin D3 [extracellular]

3968. MAR08364
   acetone [extracellular] + H+ [extracellular] -> acetone [cytosol] + H+ [cytosol]
   Genes: SLC16A7 or SLC16A3 or SLC16A1

3969. MAR08365
   acetone [cytosol] + H+ [inner mitochondria] -> acetone [mitochondria] + H+ [mitochondria]
   Genes: SLC16A1

3970. Free Diffusion
   acetone [mitochondria] -> acetone [extracellular]
   Evidence: PMID 4358819

3971. MAR08922
   2 ATP [cytosol] + 2 H2O [cytosol] + 3 L-metanephrine [cytosol] -> 2 ADP [cytosol] + 2 H+ [cytosol] + 3 L-metanephrine [extracellular] + 2 Pi [cytosol]

3972. Transport of Metanephrine
   L-metanephrine [extracellular] <-> L-metanephrine [cytosol]
   Evidence: PMID 24870542

3973. Metanephrine Secretion via Secretory Vesicle (ATP Driven), EC 1.1.1.37
   ATP [cytosol] + H2O [cytosol] + L-metanephrine [cytosol] -> ADP [cytosol] + H+ [cytosol] + L-metanephrine [extracellular] + Pi [cytosol]

3974. MAR08923
   ATP [cytosol] + H2O [cytosol] + phylloquinone [extracellular] -> ADP [cytosol] + H+ [cytosol] + phylloquinone [cytosol] + Pi [cytosol]

3975. Transport of Vitamin K into Lymph
   phylloquinone [cytosol] -> phylloquinone [extracellular]
   Evidence: PMID 18841274

3976. MAR08929
   D-proline [extracellular] + H+ [extracellular] -> D-proline [cytosol] + H+ [cytosol]
   Genes: SLC36A1

3977. MAR08928
   D-proline [cytosol] + H+ [cytosol] <-> D-proline [lysosome] + H+ [lysosome]
   Genes: SLC36A1

3978. D-Proline Transport, Extracellular
   D-proline [cytosol] <-> D-proline [extracellular]
   Note: added during gap-filling. Diffusion into the blood is assumed.

3979. MAR09178
   etiocholanolone [cytosol] <-> etiocholanolone [extracellular]

3980. MAR09180
   D-ornithine [cytosol] <-> D-ornithine [extracellular]

3981. Transport of Ornithine, Extracellular Space
   D-ornithine [cytosol] + H+ [extracellular] <-> D-ornithine [extracellular] + H+ [cytosol]
   Evidence: PMID 12807890

3982. MAR09195
   creatinine [cytosol] <-> creatinine [extracellular]
   Genes: SLC22A2

3983. MAR09619
   creatinine [extracellular] + H+ [extracellular] -> creatinine [cytosol] + H+ [cytosol]
   Genes: SLC47A1 or SLC47A2

3984. MAR02116
   vitamin D3 [cytosol] + H+ [inner mitochondria] -> H+ [mitochondria] + vitamin D3 [mitochondria]
   Genes: FOSL1

3985. Vitamin D3 Transport from Mitochondria
   vitamin D3 [mitochondria] <-> vitamin D3 [cytosol]

3986. MAR02127
   calcitriol [cytosol] <-> calcitriol [mitochondria]

3987. calcitriol,adrenodoxin:oxygen oxidoreductase (24-hydroxylating), EC 1.14.13.126
   calcitriol + H+ + NADPH + O2 -> calcitetrol + H2O + NADP+  (mitochondria)
   Genes: CYP24A1

3988. MAR04743
   5-aminolevulinate [cytosol] <-> 5-aminolevulinate [mitochondria]

3989. MAR01104
   leukotriene B4 [cytosol] <-> leukotriene B4 [peroxisome]

3990. MAR01286
   leukotriene E4 [cytosol] -> leukotriene E4 [peroxisome]

3991. MAR09179
   D-ornithine [cytosol] <-> D-ornithine [peroxisome]

3992. Transport of Ornithine, Peroxisomal
   D-ornithine [peroxisome] + H+ [cytosol] <-> D-ornithine [cytosol] + H+ [peroxisome]
   Evidence: PMID 12807890

3993. MAR01089
   leukotriene E4 [cytosol] <-> leukotriene E4 [nucleus]

3994. MAR01094
   leukotriene A4 [cytosol] <-> leukotriene A4 [nucleus]

3995. MAR05424
   N-acetylneuraminate [cytosol] <-> N-acetylneuraminate [nucleus]

3996. MAR07196
   H+ [cytosol] + N-acetylneuraminate [cytosol] <-> H+ [lysosome] + N-acetylneuraminate [lysosome]
   Genes: SLC17A5

3997. Transport of Thromboxane B2
   thromboxane B2 [cytosol] <-> thromboxane B2 [endoplasmic reticulum]

3998. MAR01672
   7alpha-hydroxycholest-4-en-3-one [cytosol] <-> 7alpha-hydroxycholest-4-en-3-one [endoplasmic reticulum]
   Evidence: PMID 12543708

3999. Active Transport
   7alpha-hydroxycholest-4-en-3-one [endoplasmic reticulum] + ATP [endoplasmic reticulum] + H2O [endoplasmic reticulum] -> 7alpha-hydroxycholest-4-en-3-one [cytosol] + ADP [endoplasmic reticulum] + H+ [endoplasmic reticulum] + Pi [endoplasmic reticulum]
   Evidence: PMID 12543708

4000. Transport of 7Alpha-Hydroxycholest-4-En-3-One, Active Transport
   7alpha-hydroxycholest-4-en-3-one [cytosol] + ATP [cytosol] + H2O [cytosol] -> ADP [cytosol] + H+ [cytosol] + Pi [cytosol] + 7alpha-hydroxycholest-4-en-3-one [extracellular]
   Genes: ABCB11 or ABCC3 or ABCC11
   Evidence: PMID 19498215

4001. Transport of 7Alpha-Hydroxycholest-4-En-3-One, Sodium Symport
   7alpha-hydroxycholest-4-en-3-one [cytosol] + Na+ [cytosol] <-> Na+ [extracellular] + 7alpha-hydroxycholest-4-en-3-one [extracellular]
   Genes: SLC10A1
   Evidence: PMID 19498215

4002. MAR08553
   LTD4 [cytosol] <-> LTD4 [endoplasmic reticulum]

4003. MAR08914
   leukotriene A4 [cytosol] <-> leukotriene A4 [endoplasmic reticulum]

4004. MAR08915
   leukotriene B4 [cytosol] <-> leukotriene B4 [endoplasmic reticulum]

4005. MAR09177
   etiocholanolone [cytosol] <-> etiocholanolone [endoplasmic reticulum]

4006. Transport of 3Alpha-Hydroxy-5Beta-Androstan-17-One, Endoplasmatic Reticulum
   ATP [cytosol] + etiocholanolone [endoplasmic reticulum] + H2O [cytosol] -> ADP [cytosol] + etiocholanolone [cytosol] + H+ [cytosol] + Pi [cytosol]
   Evidence: PMID 15290871

4007. Transport of 3Alpha-Hydroxy-5Beta-Androstan-17-One, Extracellular
   ATP [cytosol] + etiocholanolone [cytosol] + H2O [cytosol] -> ADP [cytosol] + etiocholanolone [extracellular] + H+ [cytosol] + Pi [cytosol]
   Genes: ABCB1
   Evidence: PMID 15290871

4008. Histamine Secretion via Secretory Vesicle (ATP Driven), EC 2.7.1.1
   ATP [cytosol] + H2O [cytosol] + histamine [cytosol] -> ADP [cytosol] + H+ [cytosol] + histamine [extracellular] + Pi [cytosol]
   Genes: SLC18A1 or SLC18A2
   Evidence: PMID 12827358, 15383652

4009. Transport of Pristanoyl Coenzyme A, Peroxisomal
   Pristanoyl Coenzyme A [peroxisome] <-> Pristanoyl Coenzyme A [cytosol]

4010. Transport of Pristanoylcoa from Cytosol to Peroxisomes.
   ATP [cytosol] + H2O [cytosol] + Pristanoyl Coenzyme A [cytosol] -> ADP [cytosol] + H+ [cytosol] + Pi [cytosol] + Pristanoyl Coenzyme A [peroxisome]
   Genes: ABCD3
   Evidence: PMID 11356164

4011. Phosphatidylserine Scramblase
   PS-LD pool [cytosol] <-> PS-LD pool [Golgi apparatus]
   Evidence: PMID 10856717

4012. Phosphatidylserine Flippase
   ATP [cytosol] + H2O [cytosol] + PS-LD pool [extracellular] -> ADP [cytosol] + H+ [cytosol] + Pi [cytosol] + PS-LD pool [cytosol]
   Genes: ATP8A1 or ATP10A
   Evidence: PMID 10198212, 10856717, 11353404

4013. Phosphatidylserine Flippase
   ATP [cytosol] + H2O [cytosol] + PS-LD pool [cytosol] -> ADP [cytosol] + H+ [cytosol] + Pi [cytosol] + PS-LD pool [mitochondria]
   Genes: ATP8A1 or ATP10A
   Evidence: PMID 10198212, 10856717, 11353404

4014. Transport of Phosphatidylserine, EC 2.7.8.8
   PS-LD pool [extracellular] <-> PS-LD pool [cytosol]

4015. Phosphatidylserine Transport by ABCa1
   ATP [cytosol] + H2O [cytosol] + PS-LD pool [cytosol] -> ADP [cytosol] + H+ [cytosol] + Pi [cytosol] + PS-LD pool [extracellular]
   Genes: ABCA1

4016. Release of B12 by SIMPle Diffusion
   cobamide-coenzyme [cytosol] -> cobamide-coenzyme [extracellular]
   Note: https://books.google.se/books/about/Advanced_Nutrition_and_Human_Metabolism.html?id=6CBrPX8oIX8C Sareen S. Gropper, Jack L. Smith, James L. Groff (2009) Advanced nutrition and human metabolism, Wadsworth cengage learning, 5th edition, page 359-360.

4017. Transport of Adenosylcobalamin into the Intestine
   cobamide-coenzyme [extracellular] -> cobamide-coenzyme [cytosol]
   Genes: CUBN and CBLIF and AMN
   Evidence: PMID 19832808
   Note: Janos Zempleni, Robert B. Rucker, Donald B. McCormick, John W. Suttie (2007) Handbook of vitamins, CRC press, chapter 13, page 418-422

4018. Transport of Glycylproline by the Apical Pept1 Amino Acid Transporters
   H+ [extracellular] + Glycylproline [extracellular] -> H+ [cytosol] + Glycylproline [cytosol]
   Genes: SLC15A1
   Evidence: PMID 7858848, 14965252, 14977407, 10330047

4019. Transport of Glycylproline
   Glycylproline [cytosol] <-> Glycylproline [extracellular]
   Evidence: PMID 24870542

4020. Transport of Leucylleucine by the Apical Pept1 Amino Acid Transporters
   H+ [extracellular] + Leucylleucine [extracellular] -> H+ [cytosol] + Leucylleucine [cytosol]
   Genes: SLC15A1
   Evidence: PMID 7858848, 14965252, 14977407, 10330047

4021. Transport of Leucylleucine, Reversible
   Leucylleucine [cytosol] <-> Leucylleucine [extracellular]
   Evidence: PMID 24870542

4022. Transport of Prolylglycine by the Apical Pept1 Amino Acid Transporters
   H+ [extracellular] + L-Prolinylglycine [extracellular] -> H+ [cytosol] + L-Prolinylglycine [cytosol]
   Genes: SLC15A1
   Evidence: PMID 7858848, 14965252, 14977407, 10330047

4023. Transport of Prolylglycine
   L-Prolinylglycine [cytosol] <-> L-Prolinylglycine [extracellular]
   Evidence: PMID 24870542

4024. Tanslocation of 1-Alpha, 25-Dihydroxyvitamin D3 to Nucleus
   calcitriol [cytosol] -> calcitriol [nucleus]
   Evidence: PMID 16374421

4025. Vitamin Transport by ABCa4
   ATP [cytosol] + H2O [cytosol] + retinal [extracellular] -> ADP [cytosol] + H+ [cytosol] + Pi [cytosol] + retinal [cytosol]
   Genes: ABCA4

4026. Transport of Retinal
   retinal [cytosol] <-> retinal [extracellular]
   Evidence: PMID 24870542

4027. Transport of 6Z,9Z-Octadecadienoylcarnitine
   (6Z,9Z)-octadecadienoylcarnitine [cytosol] + Na+ [cytosol] -> Na+ [extracellular] + (6Z,9Z)-octadecadienoylcarnitine [extracellular]
   Genes: SLC22A5

4028. Transport of 6Z,9Z-Octadecadienoylcarnitine
   (6Z,9Z)-octadecadienoylcarnitine [extracellular] <-> (6Z,9Z)-octadecadienoylcarnitine [cytosol]

4029. Transport of L-Oleoylcarnitine
   Na+ [cytosol] + octadecenoylcarnitine(5) [cytosol] -> Na+ [extracellular] + octadecenoylcarnitine(5) [extracellular]
   Genes: SLC22A5

4030. Transport of L-Oleoylcarnitine
   octadecenoylcarnitine(5) [extracellular] <-> octadecenoylcarnitine(5) [cytosol]

4031. Transport of O-Octadecanoyl-R-Carnitine
   Na+ [cytosol] + stearoylcarnitine [cytosol] -> Na+ [extracellular] + stearoylcarnitine [extracellular]
   Genes: SLC22A5

4032. Transport of O-Octadecanoyl-R-Carnitine
   stearoylcarnitine [extracellular] <-> stearoylcarnitine [cytosol]

Subsystem: Transport reactions